Organism: Saccharomyces cerevisiae
Category: Metabolic

Summary
The biosynthesis of cardiolipin (CL) begins in the endoplasmic reticulum. Glycerone phosphate interacts with an NADPH resulting in the release of NADP and glycerol 3-phosphate. Glycerol 3-phosphate reacts with glycerol-3-phosphate O-acyltransferase resulting in the release of 1-acyl-sn-glycerol 3-phosphate (lysophosphatidic acid or LysoPA). The resulting compound reacts with an acyl-CoA via lysophosphatidate acyltransferase, resulting in the release of a phosphatidic acid (PA or 1,2-diacyl-sn-glycerol 3-phosphate). Phosphatidic acid is transported to the mitochondrial outer membrane. Once in, it gets transported into the mitochondrial inner membrane. The phosphatidic acid reacts with cytidine triphosphate through a phosphatidate cytidyltransferase resulting in the release of a CDP-diacylglycerol (CDP-DG). The resulting compound reacts with a glycerol 3-phosphate through a CDP-diacylglycerol-glycerol-3-phosphate 3-phosphatidyltransferase resulting in the release of cytidine monophosphate and phosphatidylglycerophosphate (PGP). PGP reacts with phosphatidylglycerophosphatase GEP4 resulting in the release of phosphatidylglycerol (PG). PG reacts with a CDP-DG through a cardiolipin synthase resulting in the release of CL and cytidine monophosphate. Cardiolipin remodelling begins with the removal of an acyl chain to form 1-monolysocardiolipin (1-MLCL) via the lipase Cld1p. This is followed by the enzyme Taz1p transferring an acyl chain from a phospholipid (e.g. phosphatidylcholine) to reform cardiolipin.

Steps
1. Hydrogen Ion + Glycerone phosphate + NADPH => NADP + Glycerol 3-phosphate
2. (2E)-Hexadecenoyl-CoA + Glycerol 3-phosphate => Coenzyme A + 1-palmitoylglycerol 3-phosphate; enzyme: Glycerol-3-phosphate O-acyltransferase (GPT2, SCT1)
3. Palmityl-CoA + 1-palmitoylglycerol 3-phosphate => Coenzyme A + PA(15:0/15:1(11Z)); enzyme: oleoyl-CoA: lysophosphatidate acyltransferase (LOA1, ALE1, TGL4, SLC1, TGL5)
4. Transport: PA(15:0/15:1(11Z)) [Mitochondrial Outer Membrane] => PA(15:0/15:1(11Z)) [Inner Membrane]; transporter: Ups1/Mdm35p heterodimer (UPS1, MDM35)
5. Transport: PA(15:0/15:1(11Z)) [Endoplasmic Reticulum] => PA(15:0/15:1(11Z)) [Mitochondrial Outer Membrane]; transporter: ERMES COMPLEX (MMM1, MDM12, MDM10, MDM34)
6. PA(15:0/15:1(11Z)) + Cytidine triphosphate + Hydrogen Ion => CDP-DG(15:0/15:1(11Z)) + Pyrophosphate; enzyme: Phosphatidate cytidylyltransferase (CDS1, TAM41); EC 2.7.7.41
7. CDP-DG(15:0/15:1(11Z)) + Glycerol 3-phosphate => Cytidine monophosphate + Hydrogen Ion + PGP(15:0/15:1(11Z)); enzyme: CDP-diacylglycerol--glycerol-3-phosphate 3-phosphatidyltransferase (PGS1); EC 2.7.8.5
8. Water + PGP(15:0/15:1(11Z)) => PG(15:0/15:1(11Z)) + Phosphate; enzyme: Phosphatidylglycerophosphatase GEP4, mitochondrial (GEP4); EC 3.1.3.27
9. PG(15:0/15:1(11Z)) + CDP-DG(20:1(13Z)/20:1(11Z)) => Cytidine monophosphate + CL(15:0/15:1(11Z)/20:1(13Z)/20:1(11Z)) + Hydrogen Ion; enzyme: Cardiolipin synthase (CMP-forming) (CRD1); EC 2.7.8.41
10. CL(15:0/15:1(11Z)/20:1(13Z)/20:1(11Z)) => CL(15:0/15:1(11Z)/20:1(13Z)/20:1(11Z)) (the change is not specified)
11. CL(15:0/15:1(11Z)/20:1(13Z)/20:1(11Z)) => 1-MLCL(0:0/16:0/16:0/16:0); enzyme: lipase Cldp1 (CENPK1137D_3078)
12. 1-MLCL(0:0/16:0/16:0/16:0) => 2-MLCL(16:0/16:0/16:0/0:0)
13. 2-MLCL(16:0/16:0/16:0/0:0) => 2-MLCL(16:0/16:0/16:0/0:0) (the change is not specified)
14. 2-MLCL(16:0/16:0/16:0/0:0) => CL(15:0/15:1(11Z)/20:1(13Z)/20:1(11Z)); enzyme: transacylase Taz1p (CENPK1137D_1833)

Proteins
Glycerol-3-phosphate O-acyltransferase 2 (GPT2, P36148); Glycerol-3-phosphate O-acyltransferase 1 (SCT1, P32784); acyl-CoA:lyso-phospholipid acyltransferase (ALE1, Q08548); Probable 1-acyl-sn-glycerol-3-phosphate acyltransferase (SLC1, P33333); Lipase 4 (TGL4, P36165); Lysophosphatidic acid:oleoyl-CoA acyltransferase 1 (LOA1, Q06508); Lipase 5 (TGL5, Q12043); CDP-diacylglycerol--glycerol-3-phosphate 3-phosphatidyltransferase (PGS1, P25578); Phosphatidate cytidylyltransferase, mitochondrial (TAM41, P53230); Phosphatidylglycerophosphatase GEP4, mitochondrial (GEP4, P38812); Protein UPS1, mitochondrial (UPS1, Q05776); Mitochondrial distribution and morphology protein 34 (MDM34, P53083); Phosphatidate cytidylyltransferase (CDS1, P38221); Mitochondrial distribution and morphology protein 35 (MDM35, O60200); Maintenance of mitochondrial morphology protein 1 (MMM1, P41800); Mitochondrial distribution and morphology protein 10 (MDM10, P18409); Mitochondrial distribution and morphology protein 12 (MDM12, Q92328); Cardiolipin synthase (CMP-forming) (CRD1, Q07560); lipase Cldp1 (CENPK1137D_3078, N1P9W4); transacylase Taz1p (CENPK1137D_1833, N1NWI7)

Metabolites
(2E)-Hexadecenoyl-CoA; 1-MLCL(0:0/16:0/16:0/16:0); 1-palmitoylglycerol 3-phosphate; 2-MLCL(16:0/16:0/16:0/0:0); CDP-DG(15:0/15:1(11Z)); CDP-DG(20:1(13Z)/20:1(11Z)); CL(15:0/15:1(11Z)/20:1(13Z)/20:1(11Z)); Coenzyme A; Cytidine monophosphate; Cytidine triphosphate; Glycerol 3-phosphate; Glycerone phosphate; Hydrogen Ion; NADP; NADPH; PA(15:0/15:1(11Z)); PG(15:0/15:1(11Z)); PGP(15:0/15:1(11Z)); Palmityl-CoA; Phosphate; Pyrophosphate; Water

Pathway: Cardiolipin Biosynthesis CL(15:0/15:1(11Z)/20:1(13Z)/20:1(11Z)) (SMP0010750, PW011608)